One subsystem of AGORA2 Enterococcus faecalis TX2134, a genome-scale metabolic model of Enterococcus faecalis TX2134, version 2.01: 9 reactions and 11 genes.

reaction | equation | compartment | EC | gene rule | PMID
tRNA uracil 4-sulfurtransferase | Adenylyl-[ThiS protein] + S-sulfanylcysteine-[IscS protein] + NADPH <=> AMP + HS-[IscS protein] + NADP+ + Thiocarboxy-[ThiS protein] | cytosol | - | 749518.3.633_15.peg | -
thiazole phosphate synthesis | ATP + L-cysteine + 1-deoxy-D-xylulose 5-phosphate + L-tyrosine => 4-Hydroxy-benzyl alcohol + 4-Methyl-5-(2-phosphoethyl)-thiazole + L-alanine + AMP + CO2 + H2O + H+ + Diphosphate | cytosol | - | 749518.3.peg.1501 or 749518.3.peg.2260 | -
thiamine-phosphate diphosphorylase | 2-Methyl-4-amino-5-hydroxymethylpyrimidine diphosphate + 4-Methyl-5-(2-phosphoethyl)-thiazole + H+ => Diphosphate + Thiamin monophosphate | cytosol | 2.5.1.3 | 749518.3.peg.2452 | -
Thiamine-phosphate diphosphorylase | 2-Methyl-4-amino-5-hydroxymethylpyrimidine diphosphate + 4-Methyl-5-[2-(phosphonooxy)ethyl]-1,3-thiazole-2-carboxylate + 2 H+ <=> CO2 + Diphosphate + Thiamin monophosphate | cytosol | - | 749518.3.2452_5.peg | -
Thiamin Pyrophosphokinase (Ec 2.7.6.2) | ATP + Thiamin => AMP + H+ + Thiamine diphosphate | cytosol | 2.7.6.2 | 749518.3.peg.2114 | -
thiaminase | H2O + Thiamin => 4-Amino-5-hydroxymethyl-2-methylpyrimidine + 4-Methyl-5-(2-hydroxyethyl)-thiazole + H+ | cytosol | 3.5.99.2 | 749518.3.peg.2443 | -
hydroxymethylpyrimidine kinase (ATP) | 4-Amino-5-hydroxymethyl-2-methylpyrimidine + ATP => 4-Amino-2-methyl-5-phosphomethylpyrimidine + ADP + H+ | cytosol | 2.7.1.49 | 749518.3.peg.1865 or 749518.3.peg.2451 | -
phosphomethylpyrimidine kinase | 4-Amino-2-methyl-5-phosphomethylpyrimidine + ATP => 2-Methyl-4-amino-5-hydroxymethylpyrimidine diphosphate + ADP | cytosol | 2.7.4.7 | 749518.3.2451_18.peg | -
hydroxyethylthiazole kinase | 4-Methyl-5-(2-hydroxyethyl)-thiazole + ATP => 4-Methyl-5-(2-phosphoethyl)-thiazole + ADP + H+ | cytosol | 2.7.1.50 | 749518.3.peg.2453 | -

Subsystem: Thiamine metabolism